Path2Models BMID000000140255: Alanine, aspartate and glutamate metabolism
Organism: Acinetobacter baumannii (strain ACICU)
34 reactions and 60 genes.
The model assigns no subsystems; reactions are grouped by the KEGG pathway of their KEGG reaction, so a group may be only a fragment of its pathway. Arrows are two-way because the pipeline did not curate directions.

1. 5-phosphoribosylamine:diphosphate phospho-alpha-D-ribosyltransferase (glutamate-amidating), EC 2.4.2.14
   H2O + L-glutamine zwitterion + 5-phosphoribosyl diphosphate <-> diphosphate(3-) + 5-phosphonato-D-ribosylaminium(1-) + L-glutamate  (intracellular)
   Genes: ACICU_02452 or MetaCyc_GI27_2494_MONOMER or MetaCyc_GI27_3362_MONOMER

2. hydrogen-carbonate:L-glutamine amido-ligase (ADP-forming, carbamate-phosphorylating), EC 6.3.5.5
   H2O + 2 ATP + L-glutamine zwitterion + bicarbonate <-> 2 H(+) + carbamoyl phosphate(2-) + 2 ADP + L-glutamate + phosphate  (intracellular)
   Genes: ACICU_02929 or ACICU_02930 or MetaCyc_GI27_2981_MONOMER or MetaCyc_GI27_2982_MONOMER

3. carbamoyl-phosphate:L-aspartate carbamoyltransferase, EC 2.1.3.2
   H(+) + N-carbamoyl-L-aspartate(2-) + phosphate <-> carbamoyl phosphate(2-) + L-aspartate(1-)  (intracellular)
   Genes: ACICU_01170 or MetaCyc_GI27_1205_MONOMER

4. IMP:L-aspartate ligase (GDP-forming), EC 6.3.4.4
   H(+) + IMP(2-) + L-aspartate(1-) + GTP <-> 2 H(+) + GDP(2-) + N(6)-(1,2-dicarboxylatoethyl)-AMP(4-) + phosphate  (intracellular)
   Genes: ACICU_01157 or MetaCyc_GI27_1192_MONOMER

5. N6-(1,2-dicarboxyethyl)AMP AMP-lyase (fumarate-forming), EC 4.3.2.2
   AMP + fumarate(2-) <-> N(6)-(1,2-dicarboxylatoethyl)-AMP(4-)  (intracellular)
   Genes: ACICU_02647 or MetaCyc_GI27_2037_MONOMER or MetaCyc_GI27_2694_MONOMER

6. L-aspartate 4-carboxy-lyase (L-alanine-forming), EC 4.1.1.12
   H(+) + L-aspartate(1-) <-> CO(2) + L-alanine zwitterion  (intracellular)
   Genes: ACICU_02407

7. L-Alanine:2-oxoglutarate aminotransferase, EC 2.6.1.2
   pyruvate + L-glutamate <-> 2-oxoglutarate + L-alanine zwitterion  (intracellular)
   Genes: ACICU_01506

8. L-Aspartate:2-oxoglutarate aminotransferase, EC 2.6.1.1
   oxaloacetate + L-glutamate <-> 2-oxoglutarate + L-aspartate(1-)  (intracellular)
   Genes: ACICU_02786 or MetaCyc_GI27_1417_MONOMER or MetaCyc_GI27_2445_MONOMER or MetaCyc_GI27_2833_MONOMER

9. L-Glutamate:NADP+ oxidoreductase (transaminating), EC 1.4.1.13
   H(+) + 2-oxoglutarate + L-glutamine zwitterion + NADPH <-> NADP(+) + 2 L-glutamate  (intracellular)
   Genes: ACICU_03385 or ACICU_03386 or ACICU_00988 or ACICU_02786 or ACICU_03335 or MetaCyc_GI27_3452_MONOMER or MetaCyc_GI27_3453_MONOMER

10. L-glutamate:NAD+ oxidoreductase (transaminating), EC 1.4.1.14
   H(+) + NADH(2-) + 2-oxoglutarate + L-glutamine zwitterion <-> NAD(+) + 2 L-glutamate  (intracellular)
   Genes: ACICU_03385 or ACICU_03386 or ACICU_00988 or ACICU_02786 or ACICU_03335 or MetaCyc_GI27_3452_MONOMER or MetaCyc_GI27_3453_MONOMER

11. L-glutamate:NAD+ oxidoreductase (deaminating), EC 1.4.1.2, 1.4.1.3, 1.4.1.4
   H2O + NAD(+) + L-glutamate <-> H(+) + NADH(2-) + NH4(+) + 2-oxoglutarate  (intracellular)
   Genes: ACICU_03335 or ACICU_00988 or ACICU_02786 or ACICU_03385 or ACICU_03386

12. L-Glutamate:NADP+ oxidoreductase (deaminating), EC 1.4.1.13, 1.4.1.2, 1.4.1.3, 1.4.1.4
   H2O + NADP(+) + L-glutamate <-> H(+) + NH4(+) + 2-oxoglutarate + NADPH  (intracellular)
   Genes: ACICU_03335 or ACICU_00988 or ACICU_02786 or ACICU_03385 or ACICU_03386 or MetaCyc_GI27_1021_MONOMER or MetaCyc_GI27_3402_MONOMER or MetaCyc_GI27_3452_MONOMER or MetaCyc_GI27_3453_MONOMER

13. 4-aminobutanoate:2-oxoglutarate aminotransferase, EC 2.6.1.19
   4-oxobutanoate + L-glutamate <-> 4-aminobutanoate + 2-oxoglutarate  (intracellular)
   Genes: ACICU_03477 or MetaCyc_GI27_3551_MONOMER

14. 4-aminobutyrate transaminase (pyruvate dependent), EC 2.6.1.-, 2.6.1.96
   4-oxobutanoate + L-alanine zwitterion <-> 4-aminobutanoate + pyruvate  (intracellular)
   Genes: ACICU_03477

15. L-glutamate 1-carboxy-lyase (4-aminobutanoate-forming), EC 4.1.1.15, 4.1.1.19
   H(+) + L-glutamate <-> CO(2) + 4-aminobutanoate  (intracellular)
   Genes: MetaCyc_GI27_2706_MONOMER

16. Carbon-dioxide:ammonia ligase (ADP-forming,carbamate-phosphorylating), EC 6.3.4.16
   3 H(+) + carbamoyl phosphate(2-) + 2 ADP + phosphate <-> CO(2) + NH4(+) + H2O + 2 ATP  (intracellular)
   Genes: MetaCyc_GI27_2981_MONOMER or MetaCyc_GI27_2982_MONOMER

17. L-Asparagine amidohydrolase, EC 3.5.1.1, 3.5.1.38, 3.5.5.4
   NH4(+) + L-aspartate(1-) <-> L-asparagine zwitterion + H2O  (intracellular)
   Genes: ACICU_00434 or ACICU_01504 or MetaCyc_GI27_455_MONOMER or MetaCyc_GI27_1541_MONOMER

18. L-aspartate:ammonia ligase (AMP-forming), EC 6.3.1.1, 6.3.5.4
   H(+) + diphosphate(3-) + AMP + L-asparagine zwitterion <-> NH4(+) + ATP + L-aspartate(1-)  (intracellular)
   Genes: ACICU_00434 or ACICU_01504

19. aspartate racemase, EC 5.1.1.13
   D-aspartate(1-) <-> L-aspartate(1-)  (intracellular)
   Genes: ACICU_02402 or MetaCyc_GI27_2440_MONOMER

20. L-Aspartic acid:oxygen oxidoreductase (deaminating), EC 1.4.3.15, 1.4.3.16, 1.4.3.2
   H2O + dioxygen + L-aspartate(1-) <-> NH4(+) + hydrogen peroxide + oxaloacetate  (intracellular)
   Genes: ACICU_02802

21. L-Aspartate ammonia-lyase, EC 3.5.1.38, 4.3.1.1
   NH4(+) + fumarate(2-) <-> L-aspartate(1-)  (intracellular)
   Genes: ACICU_01762 or ACICU_01504 or MetaCyc_GI27_1800_MONOMER

22. L-Citrulline:L-aspartate ligase (AMP-forming), EC 6.3.4.5
   H(+) + diphosphate(3-) + AMP + (N(omega)-L-arginino)succinate(1-) <-> L-citrulline zwitterion + ATP + L-aspartate(1-)  (intracellular)
   Genes: ACICU_01105 or MetaCyc_GI27_1139_MONOMER

23. L-aspartate:L-glutamine amido-ligase (AMP-forming), EC 6.3.5.4
   H2O + ATP + L-glutamine zwitterion + L-aspartate(1-) <-> H(+) + diphosphate(3-) + AMP + L-asparagine zwitterion + L-glutamate  (intracellular)
   Genes: ACICU_00434 or ACICU_01504 or ACICU_03385 or ACICU_03386

24. L-Glutamate:ammonia ligase (ADP-forming), EC 6.3.1.2
   H(+) + L-glutamine zwitterion + ADP + phosphate <-> NH4(+) + ATP + L-glutamate  (intracellular)
   Genes: ACICU_02550 or ACICU_00923 or ACICU_01504 or MetaCyc_GI27_2374_MONOMER or MetaCyc_GI27_2596_MONOMER

25. L-Glutamine amidohydrolase, EC 1.4.1.13, 1.4.7.1, 3.5.1.2, 3.5.1.38, 4.3.3.6, 6.3.5.4, 6.3.5.5
   H2O + L-glutamine zwitterion <-> NH4(+) + L-glutamate  (intracellular)
   Genes: ACICU_00923 or ACICU_01504 or ACICU_02550 or MetaCyc_GI27_956_MONOMER or MetaCyc_GI27_2981_MONOMER or MetaCyc_GI27_2982_MONOMER or MetaCyc_GI27_3452_MONOMER or MetaCyc_GI27_3453_MONOMER

26. (S)-1-pyrroline-5-carboxylate:NAD+ oxidoreductase, EC 1.5.1.-, 1.5.1.12
   2 H2O + (S)-1-pyrroline-5-carboxylate + NAD(+) <-> H(+) + NADH(2-) + L-glutamate  (intracellular)
   Genes: ACICU_01574

27. (S)-1-pyrroline-5-carboxylate:NADP+ oxidoreductase, EC 1.5.1.12
   2 H2O + (S)-1-pyrroline-5-carboxylate + NADP(+) <-> H(+) + NADPH + L-glutamate  (intracellular)
   Genes: ACICU_01574 or MetaCyc_GI27_1612_MONOMER

28. L-glutamine:D-fructose-6-phosphate isomerase (deaminating), EC 2.6.1.16
   L-glutamine zwitterion + beta-D-fructofuranose 6-phosphate(2-) <-> 2-ammonio-2-deoxy-D-glucopyranose 6-phosphate(1-) + L-glutamate  (intracellular)
   Genes: ACICU_03594 or ACICU_01577 or MetaCyc_GI27_3668_MONOMER

29. Succinate-semialdehyde:NAD+ oxidoreductase, EC 1.2.1.16, 1.2.1.24
   2 H(+) + NADH(2-) + succinate(2-) <-> 4-oxobutanoate + H2O + NAD(+)  (intracellular)
   Genes: ACICU_00806 or ACICU_01368 or ACICU_01369 or ACICU_03476 or MetaCyc_GI27_3550_MONOMER

30. L-Alanine:NAD+ oxidoreductase (deaminating), EC 1.4.1.1
   H2O + L-alanine zwitterion + NAD(+) <-> H(+) + NADH(2-) + NH4(+) + pyruvate  (intracellular)
   Genes: ACICU_01506

31. L-Alanine:glyoxylate aminotransferase, EC 2.6.1.44
   pyruvate + glycine <-> L-alanine zwitterion + glyoxylate  (intracellular)
   Genes: ACICU_01506

32. L-alanine:oxaloacetate aminotransferase, EC 2.6.1.12
   pyruvate + L-aspartate(1-) <-> L-alanine zwitterion + oxaloacetate  (intracellular)
   Genes: ACICU_01506

33. Succinate-semialdehyde:NADP+ oxidoreductase, EC 1.2.1.16, 1.2.1.79
   2 H(+) + succinate(2-) + NADPH <-> 4-oxobutanoate + H2O + NADP(+)  (intracellular)
   Genes: ACICU_00806 or ACICU_01368 or ACICU_01369 or ACICU_03476 or MetaCyc_GI27_3550_MONOMER or MetaCyc_GI27_838_MONOMER

34. 2-(Nomega-L-arginino)succinate arginine-lyase (fumarate-forming), EC 4.3.2.1
   L-argininium(1+) + fumarate(2-) <-> (N(omega)-L-arginino)succinate(1-)  (intracellular)
   Genes: ACICU_00281 or MetaCyc_GI27_292_MONOMER

Genes: ACICU_02452, MetaCyc_GI27_2494_MONOMER, MetaCyc_GI27_3362_MONOMER, ACICU_02647, MetaCyc_GI27_2037_MONOMER, MetaCyc_GI27_2694_MONOMER, ACICU_01157, MetaCyc_GI27_1192_MONOMER, ACICU_02929, ACICU_02930, MetaCyc_GI27_2981_MONOMER, MetaCyc_GI27_2982_MONOMER, ACICU_01170, MetaCyc_GI27_1205_MONOMER, ACICU_02407, ACICU_00434, ACICU_01504, MetaCyc_GI27_455_MONOMER, MetaCyc_GI27_1541_MONOMER, ACICU_02402, MetaCyc_GI27_2440_MONOMER, ACICU_02802, ACICU_02786, MetaCyc_GI27_1417_MONOMER, MetaCyc_GI27_2445_MONOMER, MetaCyc_GI27_2833_MONOMER, ACICU_01105, MetaCyc_GI27_1139_MONOMER, ACICU_01762, MetaCyc_GI27_1800_MONOMER, ACICU_00281, MetaCyc_GI27_292_MONOMER, ACICU_01506, ACICU_00806, ACICU_01368, ACICU_01369, ACICU_03476, MetaCyc_GI27_3550_MONOMER, MetaCyc_GI27_838_MONOMER, ACICU_03385, ACICU_03386, ACICU_00988, ACICU_03335, MetaCyc_GI27_3452_MONOMER, MetaCyc_GI27_3453_MONOMER, MetaCyc_GI27_1021_MONOMER, MetaCyc_GI27_3402_MONOMER, ACICU_03477, MetaCyc_GI27_3551_MONOMER, ACICU_02550, ACICU_00923, MetaCyc_GI27_2374_MONOMER, MetaCyc_GI27_2596_MONOMER, MetaCyc_GI27_956_MONOMER, ACICU_01574, MetaCyc_GI27_1612_MONOMER, ACICU_03594, ACICU_01577, MetaCyc_GI27_3668_MONOMER, MetaCyc_GI27_2706_MONOMER